One subsystem of AGORA2 Helicobacter pylori GAMchJs117Ai, a genome-scale metabolic model of Helicobacter pylori GAMchJs117Ai, version 2.01: 12 reactions and 7 genes.
Reactions are grouped by the subsystem they have in other AGORA2 strains.

reaction | equation | compartment | EC | gene rule | PMID
hydroxycinnamoyl-CoA:anthocyanidin 3,5-diglucoside 5-O-glucoside-6-O-hydroxycinnamoyltransferase | Caffeoyl-CoA + Pelargonidin 3,5-di-beta-D-glucoside <-> CoA + H+ + Pelargonidin 3-glucoside 5-caffeoylglucoside | cytoplasm | - | HMPREF1433_RS03320 | -
hydroxycinnamoyl-CoA:anthocyanidin 3,5-diglucoside 5-O-glucoside-6-O-hydroxycinnamoyltransferase | Caffeoyl-CoA + Delphinidin 3,5-diglucoside <-> CoA + Delphinidin 3-glucoside 5-caffoyl-glucoside + H+ | cytoplasm | - | HMPREF1433_RS03320 | -
hydroxycinnamoyl-CoA:anthocyanidin 3,5-diglucoside 5-O-glucoside-6-O-hydroxycinnamoyltransferase | 4-coumaroyl-CoA(4-) + Pelargonidin 3,5-di-beta-D-glucoside <-> Pelargonidin 3-O-beta-D-glucoside 5-O-(6-coumaroyl-beta-D-glucoside) + CoA | cytoplasm | - | HMPREF1433_RS03320 | -
hydroxycinnamoyl-CoA:anthocyanidin 3,5-diglucoside 5-O-glucoside-6-O-hydroxycinnamoyltransferase | 4-coumaroyl-CoA(4-) + Delphinidin 3,5-diglucoside <-> Delphinidin 3-O-beta-D-glucoside 5-O-(6-coumaroyl-beta-D-glucoside) + CoA | cytoplasm | - | HMPREF1433_RS03320 | -
hydroxycinnamoyl-CoA:anthocyanidin 3,5-diglucoside 5-O-glucoside-6-O-hydroxycinnamoyltransferase | Caffeoyl-CoA + Cyanin <-> Cyanidin 3-glucoside 5-caffeoylglucoside + CoA + H+ | cytoplasm | - | HMPREF1433_RS03320 | -
hydroxycinnamoyl-CoA:anthocyanidin 3,5-diglucoside 5-O-glucoside-6-O-hydroxycinnamoyltransferase | 4-coumaroyl-CoA(4-) + Cyanin <-> Cyanidin 3-O-beta-D-glucoside 5-O-(6-coumaroyl-beta-D-glucoside) + CoA | cytoplasm | - | HMPREF1433_RS03320 | -
Malonyl-CoA:anthranilate N-malonyltransferase | anthranilate + Malonyl-CoA <-> CoA + N-Malonylanthranilate | cytoplasm | - | HMPREF1433_RS00075 | -
S-adenosyl-L-methionine:16-methoxy-2,3-dihydro-3-hydroxytabersonine N-methyltransferase | 16-Methoxy-2,3-dihydro-3-hydroxytabersonine + S-Adenosyl-L-methionine <-> S-Adenosyl-L-homocysteine + Deacetoxyvindoline + H+ | cytoplasm | - | HMPREF1433_RS06725 or WP_001975956.1 | -
S-Adenosyl-L-methionine:5,7,4-trihydroxyflavone 4-O-methyltransferase | S-Adenosyl-L-methionine + Apigenin <-> Acacetin + S-Adenosyl-L-homocysteine + H+ | cytoplasm | - | HMPREF1433_RS07160 | -
(R)-mandelate:NAD+ 2-oxidoreductase | NAD+ + (R)-Mandelate <-> Benzoylformate + H+ + NADH | cytoplasm | - | HMPREF1433_RS05200 or WP_001975525.1 | -
(R)-(+)-Citronellal:NAD+ Oxidoreductase | H2O + NAD+ + (R)-(+)-Citronellal <-> Citronellate + 2 H+ + NADH | cytoplasm | - | HMPREF1433_RS05200 or WP_001975525.1 | -
(S)-(-)-Citronellal:NAD+ Oxidoreductase | H2O + NAD+ + (S)-3,7-Dimethyloct-6-enal <-> Citronellate + 2 H+ + NADH | cytoplasm | - | WP_001975525.1 or HMPREF1433_RS05200 | -

Subsystem: Flavonoid, isoflavonoid, and polyphenol metabolism